Pathway: Oxidative phosphorylation - Aliivibrio fischeri ES114
KEGG pathway vfi00190
Organism: Aliivibrio fischeri ES114 (Prokaryotes > Bacteria > other Gammaproteobacteria > Aliivibrio)
Derived from the reference map by orthology, which does not show that the pathway is active here.
Class: Metabolism > Energy metabolism

[Reactions]
* Succinate + Quinone => Fumarate + Hydroquinone. Quinone + Succinate <=> Hydroquinone + Fumarate (R02164, EC 1.3.5.1). Catalysed by succinate dehydrogenase flavoprotein subunit: sdhA (VF_0821); succinate dehydrogenase iron-sulfur subunit: sdhB (VF_0822); succinate dehydrogenase cytochrome b subunit: sdhC (VF_0819); succinate dehydrogenase membrane anchor subunit: sdhD (VF_0820); succinate dehydrogenase flavoprotein subunit: frdA (VF_2334); succinate dehydrogenase iron-sulfur subunit: frdB (VF_2335); succinate dehydrogenase subunit C: frdC (VF_2336); succinate dehydrogenase subunit D: frdD (VF_2337).

[Other genes on the map]
* ndh (VF_1143): respiratory NADH dehydrogenase 2/cupric reductase [K03885; EC 1.6.5.9]
* VF_2364: NADH dehydrogenase [K03885; EC 1.6.5.9]
* VF_2220: ubiquinol-cytochrome c reductase iron-sulfur subunit [K00411; EC 7.1.1.8]
* VF_2218: cytochrome b [K00412]
* VF_2217: cytochrome c1 [K00413]
* ccoN (VF_1299): cytochrome c oxidase, cbb3-type, subunit I [K00404; EC 7.1.1.9]
* ccoO (VF_1300): cytochrome c oxidase, cbb3-type, subunit II [K00405]
* ccoQ (VF_1301): Cbb3-type cytochrome oxidase component FixQ family [K00407]
* ccoP (VF_1302): cytochrome c oxidase, cbb3-type, subunit III [K00406]
* cydA (VF_0953): cytochrome d terminal oxidase, subunit I [K00425; EC 7.1.1.7]
* cydB (VF_0954): cytochrome d terminal oxidase, subunit II [K00426; EC 7.1.1.7]
* ybgT (VF_0955): cyd operon protein YbgT [K00424; EC 7.1.1.7]
* atpA (VF_2566): ATP synthase F1, alpha subunit [K02111; EC 7.1.2.2, 7.2.2.1]
* atpD (VF_2564): ATP synthase F1, beta subunit [K02112; EC 7.1.2.2, 7.2.2.1]
* atpG (VF_2565): ATP synthase F1, gamma subunit [K02115]
* atpH (VF_2567): ATP synthase F1, delta subunit [K02113]
* atpC (VF_2563): ATP synthase F1, epsilon subunit [K02114]
* atpB (VF_2570): ATP synthase F0, [K02108]
* atpF (VF_2568): ATP synthase F0, [K02109]
* atpE (VF_2569): ATP synthase F0, [K02110]

[Modules complete in this genome]
* Fumarate reductase, prokaryotes (M00150)
* Cytochrome c oxidase, cbb3-type (M00156)
* Cytochrome bd ubiquinol oxidase (M00153)
* Succinate dehydrogenase, prokaryotes (M00149)
* Cytochrome bc1 complex respiratory unit (M00151)
* F-type ATPase, prokaryotes and chloroplasts (M00157)
